blankName (saracardoso/Metabolic_Models): Fatty acid biosynthesis (odd-chain)
Organism: Homo sapiens
29 reactions and 1 gene.

reaction | equation | compartment | EC | gene rule | PMID
MAR02227 | [ACP] + propanoyl-CoA → CoA + propanoyl-[ACP] | cytosol | 2.3.1.85 | FASN | -
MAR02228 | H+ + malonyl-[ACP] + propanoyl-[ACP] → [ACP] + 3-oxopentanoyl-[ACP] + CO2 | cytosol | 2.3.1.85 | FASN | -
MAR02229 | 3-oxopentanoyl-[ACP] + H+ + NADPH → 3-hydroxypentanoyl-[ACP] + NADP+ | cytosol | 2.3.1.85 | FASN | -
MAR02230 | 3-hydroxypentanoyl-[ACP] → (2E)-pentenoyl-[ACP] + H2O | cytosol | 2.3.1.85 | FASN | -
MAR02231 | (2E)-pentenoyl-[ACP] + H+ + NADPH → NADP+ + pentanoyl-[ACP] | cytosol | 2.3.1.85 | FASN | -
MAR02232 | H+ + malonyl-[ACP] + pentanoyl-[ACP] → [ACP] + 3-oxoheptanoyl-[ACP] + CO2 | cytosol | 2.3.1.85 | FASN | -
MAR02233 | 3-oxoheptanoyl-[ACP] + H+ + NADPH → 3-hydroxyheptanoyl-[ACP] + NADP+ | cytosol | 2.3.1.85 | FASN | -
MAR02234 | 3-hydroxyheptanoyl-[ACP] → (2E)-heptenoyl-[ACP] + H2O | cytosol | 2.3.1.85 | FASN | -
MAR02235 | (2E)-heptenoyl-[ACP] + H+ + NADPH → heptanoyl-[ACP] + NADP+ | cytosol | 2.3.1.85 | FASN | -
MAR02236 | H+ + heptanoyl-[ACP] + malonyl-[ACP] → [ACP] + 3-oxononanoyl-[ACP] + CO2 | cytosol | 2.3.1.85 | FASN | -
MAR02237 | 3-oxononanoyl-[ACP] + H+ + NADPH → 3-hydroxynonanoyl-[ACP] + NADP+ | cytosol | 2.3.1.85 | FASN | -
MAR02238 | 3-hydroxynonanoyl-[ACP] → (2E)-nonenoyl-[ACP] + H2O | cytosol | 2.3.1.85 | FASN | -
MAR02239 | (2E)-nonenoyl-[ACP] + H+ + NADPH → NADP+ + nonanoyl-[ACP] | cytosol | 2.3.1.85 | FASN | -
MAR02240 | H+ + malonyl-[ACP] + nonanoyl-[ACP] → [ACP] + 3-oxoundecanoyl-[ACP] + CO2 | cytosol | 2.3.1.85 | FASN | -
MAR02241 | 3-oxoundecanoyl-[ACP] + H+ + NADPH → 3-hydroxyundecanoyl-[ACP] + NADP+ | cytosol | 2.3.1.85 | FASN | -
MAR02242 | 3-hydroxyundecanoyl-[ACP] → (2E)-undecenoyl-[ACP] + H2O | cytosol | 2.3.1.85 | FASN | -
MAR02243 | (2E)-undecenoyl-[ACP] + H+ + NADPH → NADP+ + undecanoyl-[ACP] | cytosol | 2.3.1.85 | FASN | -
MAR02244 | H+ + malonyl-[ACP] + undecanoyl-[ACP] → [ACP] + 3-oxotridecanoyl-[ACP] + CO2 | cytosol | 2.3.1.85 | FASN | -
MAR02245 | 3-oxotridecanoyl-[ACP] + H+ + NADPH → 3-hydroxytridecanoyl-[ACP] + NADP+ | cytosol | 2.3.1.85 | FASN | -
MAR02246 | 3-hydroxytridecanoyl-[ACP] → (2E)-tridecenoyl-[ACP] + H2O | cytosol | 2.3.1.85 | FASN | -
MAR02247 | (2E)-tridecenoyl-[ACP] + H+ + NADPH → NADP+ + tridecanoyl-[ACP] | cytosol | 2.3.1.85 | FASN | -
MAR02249 | H+ + malonyl-[ACP] + tridecanoyl-[ACP] → [ACP] + 3-oxopentadecanoyl-[ACP] + CO2 | cytosol | 2.3.1.85 | FASN | -
MAR02250 | 3-oxopentadecanoyl-[ACP] + H+ + NADPH → 3-hydroxypentadecanoyl-[ACP] + NADP+ | cytosol | 2.3.1.85 | FASN | -
MAR02251 | 3-hydroxypentadecanoyl-[ACP] → (2E)-pentadecenoyl-[ACP] + H2O | cytosol | 2.3.1.85 | FASN | -
MAR02252 | (2E)-pentadecenoyl-[ACP] + H+ + NADPH → NADP+ + pentadecanoyl-[ACP] | cytosol | 2.3.1.85 | FASN | -
MAR02254 | H+ + malonyl-[ACP] + pentadecanoyl-[ACP] → [ACP] + 3-oxoheptadecanoyl-[ACP] + CO2 | cytosol | 2.3.1.85 | FASN | -
MAR02255 | 3-oxoheptadecanoyl-[ACP] + H+ + NADPH → 3-hydroxyheptadecanoyl-[ACP] + NADP+ | cytosol | 2.3.1.85 | FASN | -
MAR02256 | 3-hydroxyheptadecanoyl-[ACP] → (2E)-heptadecenoyl-[ACP] + H2O | cytosol | 2.3.1.85 | FASN | -
MAR02257 | (2E)-heptadecenoyl-[ACP] + H+ + NADPH → heptadecanoyl-[ACP] + NADP+ | cytosol | 2.3.1.85 | FASN | -